One subsystem of Path2Models BMID000000140307, a genome-scale metabolic model of Streptococcus pneumoniae (strain ATCC BAA-255 / R6): 1 reaction and 2 genes.
The model assigns no subsystems; reactions are grouped by the KEGG pathway of their KEGG reaction, so a group may be only a fragment of its pathway. Arrows are two-way because the pipeline did not curate directions.

- H2O + dTDP-4-dehydro-6-deoxy-alpha-D-glucose <=> dTDP-alpha-D-glucose in the intracellular. dTDPglucose 4,6-hydro-lyase (EC 4.2.1.46), encoded by spr0322 or MetaCyc_GJC8_329_MONOMER. KEGG R06513.

Genes: spr0322, MetaCyc_GJC8_329_MONOMER

Subsystem: Biosynthesis of vancomycin group antibiotics